PEP-dependent transporter in an organism or community that the file does not name
Subsystem of GCF_964252575.1 (pascalaldo/bigg_models_data), a genome-scale metabolic model of an organism or community that the file does not name. It holds 6 reactions and 25 genes.
The model file names no subsystems; reactions are grouped by the subsystem or pathway that their identifiers have in BiGG, VMH, KEGG or MetaCyc, so a group may be only a fragment of its pathway.

1. CELLBpts_2
   Cellobiose [extracellular space] + 2 H+ [cytosol] + Phosphoenolpyruvate [cytosol] => Cellobiose 6 phosphate C12H21O14P [cytosol] + Pyruvate [cytosol]
   Genes: CLOINNGCF_964252575_03100 or CLOINNGCF_964252575_18460 or (CLOINNGCF_964252575_02995 and CLOINNGCF_964252575_03035 and CLOINNGCF_964252575_14175) or (CLOINNGCF_964252575_03100 and CLOINNGCF_964252575_04320 and CLOINNGCF_964252575_07765) or (CLOINNGCF_964252575_14175 and CLOINNGCF_964252575_17280 and CLOINNGCF_964252575_17285)

2. DACHpts
   Diacetylchitobiose [extracellular space] + Phosphoenolpyruvate [cytosol] => Diacetylchitobiose-6-phosphate [cytosol] + Pyruvate [cytosol]
   Genes: CLOINNGCF_964252575_18080 and CLOINNGCF_964252575_18085 and CLOINNGCF_964252575_18090

3. FUCpts
   L-fuculose [extracellular space] + Phosphoenolpyruvate [cytosol] => L-Fuculose 1-phosphate [cytosol] + Pyruvate [cytosol]

4. GLCADpts
   Alpha D-glucose [extracellular space] + Phosphoenolpyruvate [cytosol] => Alpha-D-glucose 6 phosphate [cytosol] + Pyruvate [cytosol]
   Genes: CLOINNGCF_964252575_02735 or CLOINNGCF_964252575_03635 or CLOINNGCF_964252575_11315 or CLOINNGCF_964252575_11330 or (CLOINNGCF_964252575_03625 and CLOINNGCF_964252575_11315)

5. D-sorbitol transport via PEP:Pyr PTS
   Phosphoenolpyruvate [cytosol] + D-Sorbitol [extracellular space] => Pyruvate [cytosol] + D-Sorbitol 6-phosphate [cytosol]
   Genes: (CLOINNGCF_964252575_05530 and CLOINNGCF_964252575_16775) or (CLOINNGCF_964252575_01970 and CLOINNGCF_964252575_01975 and CLOINNGCF_964252575_10130) or (CLOINNGCF_964252575_01965 and CLOINNGCF_964252575_01970 and CLOINNGCF_964252575_01975 and CLOINNGCF_964252575_10160)

6. TGTpts
   Phosphoenolpyruvate [cytosol] + Tagatose [extracellular space] => Pyruvate [cytosol] + D-Tagatose 6-phosphate [cytosol]
   Genes: CLOINNGCF_964252575_04860

Genes: CLOINNGCF_964252575_03100, CLOINNGCF_964252575_18460, CLOINNGCF_964252575_02995, CLOINNGCF_964252575_03035, CLOINNGCF_964252575_14175, CLOINNGCF_964252575_04320, CLOINNGCF_964252575_07765, CLOINNGCF_964252575_17280, CLOINNGCF_964252575_17285, CLOINNGCF_964252575_18080, CLOINNGCF_964252575_18085, CLOINNGCF_964252575_18090, CLOINNGCF_964252575_02735, CLOINNGCF_964252575_03635, CLOINNGCF_964252575_11315, CLOINNGCF_964252575_11330, CLOINNGCF_964252575_03625, CLOINNGCF_964252575_05530, CLOINNGCF_964252575_16775, CLOINNGCF_964252575_01970, CLOINNGCF_964252575_01975, CLOINNGCF_964252575_10130, CLOINNGCF_964252575_01965, CLOINNGCF_964252575_10160, CLOINNGCF_964252575_04860